A KEGG organism pathway
Organism: Microbacterium phosphatis (Prokaryotes > Bacteria > Actinomycetota > Microbacterium)
Derived from the reference map by orthology, which does not show that the pathway is active here.
Only part of this genome's gene assignments is listed here.

[Reaction sequence 1 (genes listed for only part of it)]
1) D-Fructose 6-phosphate => D-Glucosamine 6-phosphate. Reaction R00768.
2) D-Glucosamine 6-phosphate => alpha-D-Glucosamine 1-phosphate. Reaction R02060.
3) alpha-D-Glucosamine 1-phosphate => N-Acetyl-alpha-D-glucosamine 1-phosphate. Acetyl-CoA + alpha-D-Glucosamine 1-phosphate <=> CoA + N-Acetyl-alpha-D-glucosamine 1-phosphate (R05332, EC 2.3.1.157). Catalysed by bifunctional UDP-N-acetylglucosamine pyrophosphorylase / glucosamine-1-phosphate N-acetyltransferase: glmU (ACOKGD_10145).
4) N-Acetyl-alpha-D-glucosamine 1-phosphate => UDP-N-acetyl-alpha-D-glucosamine. UTP + N-Acetyl-alpha-D-glucosamine 1-phosphate <=> Diphosphate + UDP-N-acetyl-alpha-D-glucosamine (R00416, EC 2.7.7.23). Catalysed by bifunctional UDP-N-acetylglucosamine pyrophosphorylase / glucosamine-1-phosphate N-acetyltransferase: glmU.

[Further reactions]
dTDP-glucose => dTDP-4-oxo-6-deoxy-D-glucose. dTDP-glucose <=> dTDP-4-oxo-6-deoxy-D-glucose + H2O (R06513, EC 4.2.1.46). Catalysed by dTDP-glucose 4,6-dehydratase: rfbB (ACOKGD_10860).
alpha-D-Glucose 6-phosphate => D-Glucose 1-phosphate. D-Glucose 1-phosphate <=> alpha-D-Glucose 6-phosphate (R00959, EC 5.4.2.2). Catalysed by phosphoglucomutase: pgm (ACOKGD_14080).
UDP-glucose <=> UDP-alpha-D-galactose (R00291, EC 5.1.3.2). Catalysed by UDP-glucose 4-epimerase: galE (ACOKGD_12275).

This pathway is Biosynthesis of nucleotide sugars - Microbacterium phosphatis.
KEGG pathway mphs01250
Class: Pathway map

[Modules complete in this genome]
UDP-GlcNAc biosynthesis, prokaryotes, Fru-6P => UDP-GlcNAc (M00909)
UDP-Galf biosynthesis, UDP-Glc => UDP-Galf (M01004)
